Valine, leucine and isoleucine biosynthesis in Prevotella sp. CAG:1058 (metagenomic species pangenome msp_0774)
Subsystem of Gut microbiome atlas model msp_0774, a genome-scale metabolic model of Prevotella sp. CAG:1058 (metagenomic species pangenome msp_0774). It holds 9 reactions.
The model file names no subsystems; reactions are grouped by the subsystem or pathway that their identifiers have in BiGG, VMH, KEGG or MetaCyc, so a group may be only a fragment of its pathway.

reaction | equation | compartment | EC | gene rule | PMID
rxn00735 | NADH + CO2 + 2-Oxobutyrate <=> NAD + D-erythro-3-Methylmalate | cytosol | 1.1.1.85 | - | -
rxn02751 | H2O + Citraconate <=> D-erythro-3-Methylmalate | cytosol | - | - | -
3-Carboxy-3-hydroxy-4-methylpentanoate 3-methyl-2-oxobutanoate-lyase | H2O + Acetyl-CoA + 3-Methyl-2-oxobutanoate => CoA + H+ + 2-Isopropylmalate | cytosol | 2.3.3.13, 4.1.3.12 | - | -
2-Isopropylmalate hydro-lyase | 2-Isopropylmalate <=> H2O + 2-Isopropylmaleate | cytosol | 4.2.1.33 | - | -
3-Isopropylmalate hydro-lyase | 3-Isopropylmalate <=> H2O + 2-Isopropylmaleate | cytosol | 4.2.1.33 | - | -
3-Isopropylmalate:NAD+ oxidoreductase | NAD + 3-Isopropylmalate <=> NADH + H+ + 2-isopropyl-3-oxosuccinate | cytosol | 1.1.1.85 | - | -
rxn05109 | H2O + Pyruvate + Acetyl-CoA => CoA + H+ + D-Citramalate | cytosol | 2.3.3.-, 2.3.1.182 | - | -
(R)-2-Methylmalate hydro-lyase | D-Citramalate <=> H2O + Citraconate | cytosol | 4.2.1.35 | - | -
2-aceto-2-hydroxybutanoate synthase | Pyruvate + H+ + 2-Oxobutyrate => CO2 + 2-Aceto-2-hydroxybutanoate | cytosol | 4.1.3.18 | - | -